Glycerophospholipid metabolism in Escherichia coli KTE220 (part 1 of 2)
Subsystem of AGORA2 Escherichia coli KTE220, a genome-scale metabolic model of Escherichia coli KTE220, version 2.01. It holds 205 reactions and 76 genes.

- 2-Acyl-1-(1-Alkenyl)-Sn-Glycero-3-Phosphate + H2O <=> 1-Alkenyl-2-acylglycerol + 2 H+ + phosphate in the cytosol. 2-Acyl-1-(1-alkenyl)-sn-glycero-3-phosphate hydrolase, encoded by WP_001298457.1.
- 1-Alkenyl-2-acylglycerol + CDPcholine <=> Choline plasmalogen + CMP + H+ in the cytosol. CDPcholine:1-alkenyl-2-acylglycerol cholinephosphotransferase, encoded by WP_001296197.1.
- 1-alkyl-sn-glycerol 3-phosphate(1-) + Acetyl-CoA + H+ <=> 2-Acetyl-1-alkyl-sn-glycero-3-phosphate + CoA in the cytosol. Acetyl-CoA:1-alkyl-sn-glycero-3-phosphate 2-O-acetyltransferase, encoded by A17E_RS15910 or WP_000989440.1.
- 14-methyl-hexa-decanoyl-ACP + CoA <=> acyl carrier protein + fa12coa,Anteiso-C17:0 CoA Anteisoheptadecanoyl-CoA in the cytosol. 14-methyl-hexa-decanoyl-ACP[acyl-carrier-protein] transferase (EC 2.3.1.180), encoded by A17E_RS14525 or A17E_RS19100. MetaNetX MNXR53361.
- 2-methylbutanoyl-CoA(4-) + acyl carrier protein <=> 2-methylbutanoyl-ACP,2-methylbutyryl-ACP + CoA in the cytosol. 2-methylbutanoyl-CoA[acyl-carrier-protein] transferase (EC 2.3.1.180), encoded by A17E_RS14525 or A17E_RS19100. MetaNetX MNXR53357.
- 12-methyl-tetra-decanoyl-ACP + CoA <=> acyl carrier protein + fa4coa,Anteiso-C15:0 CoA Anteisopentadecanoyl-CoA in the cytosol. 12-methyl-tetra-decanoyl-ACP[acyl-carrier-protein] transferase (EC 2.3.1.180), encoded by A17E_RS19100 or A17E_RS14525. MetaNetX MNXR53360.
- acyl carrier protein + isobutyryl-CoA(4-) <=> 2-methylpropionyl-ACP,isobutyryl-ACP + CoA in the cytosol. 2-methylpropionyl-CoA[acyl-carrier-protein] transferase (EC 2.3.1.180), encoded by A17E_RS19100 or A17E_RS14525. MetaNetX MNXR53359.
- 14-methyl-pentadecanoyl-ACP + CoA <=> acyl carrier protein + fa6coa,Iso-C16:0 CoA Isohexadecanoyl-CoA in the cytosol. 14-methyl-pentadecanoyl-ACP[acyl-carrier-protein] transferase (EC 2.3.1.180), encoded by A17E_RS14525 or A17E_RS19100. MetaNetX MNXR53365.
- 15-methyl-hexa-decanoyl-ACP + CoA <=> acyl carrier protein + fa11coa, Iso-C17:0 CoA Isoheptadecanoyl-CoA in the cytosol. 15-methyl-hexa-decanoyl-ACP[acyl-carrier-protein] transferase (EC 2.3.1.180), encoded by A17E_RS19100 or A17E_RS14525. MetaNetX MNXR53363.
- 13-methyl-tetra-decanoyl-ACP + CoA <=> acyl carrier protein + fa3coa,Iso-C15:0 CoA Isopentadecanoyl-CoA in the cytosol. 13-methyl-tetra-decanoyl-ACP[acyl-carrier-protein] transferase (EC 2.3.1.180), encoded by A17E_RS19100 or A17E_RS14525. MetaNetX MNXR53362.
- 12-methyl-tridecanoyl-ACP + CoA <=> acyl carrier protein + fa1coa,Iso-C14:0 CoA Isotetradecanoyl-CoA in the cytosol. 12-methyl-tridecanoyl-ACP[acyl-carrier-protein] transferase (EC 2.3.1.180), encoded by A17E_RS14525 or A17E_RS19100. MetaNetX MNXR53364.
- acyl carrier protein + Isovaleryl-CoA <=> 3-methylbutanoyl-ACP,isovaleryl-ACP + CoA in the cytosol. 3-methylbutanoyl-CoA[acyl-carrier-protein] transferase (EC 2.3.1.180), encoded by A17E_RS14525 or A17E_RS19100. MetaNetX MNXR53358.
- CoA + Palmitoyl-ACP (n-C16:0ACP) <=> acyl carrier protein + Palmitoyl-CoA (n-C16:0CoA) in the cytosol. hexadecanoyl-ACP[acyl-carrier-protein] transferase (EC 2.3.1.180), encoded by A17E_RS19100 or A17E_RS14525. MetaNetX MNXR78083.
- CoA + Octadecanoyl-ACP (n-C18:0ACP) <=> acyl carrier protein + Stearoyl-CoA (n-C18:0CoA) in the cytosol. stearyl-ACP[acyl-carrier-protein] transferase (EC 2.3.1.180), encoded by A17E_RS19100 or A17E_RS14525. MetaNetX MNXR53368.
- CoA + Myristoyl-ACP (n-C14:0ACP) <=> acyl carrier protein + Tetradecanoyl-CoA (n-C14:0CoA) in the cytosol. tetradecanoyl-ACP[acyl-carrier-protein] transferase (EC 2.3.1.180), encoded by A17E_RS19100 or A17E_RS14525. MetaNetX MNXR53366.
- 1-tetradecanoyl-sn-glycerol 3-phosphate + Tetradecanoyl-CoA (n-C14:0CoA) => CoA + 1,2-ditetradecanoyl-sn-glycerol 3-phosphate in the cytosol. myristoyl-1-acylglycerol-3-phosphate O-acyltransferase (EC 2.3.1.51), encoded by WP_001443202.1 or A17E_RS08865 or WP_000965712.1. MetaNetX MNXR94333.
- CTP + H+ + 1,2-ditetradecanoyl-sn-glycerol 3-phosphate => CDP-1,2-ditetradecanoylglycerol + Diphosphate in the cytosol. CDP-diacylglycerol synthetase (n-C14:0) (EC 2.7.7.41), encoded by WP_000922440.1 or A17E_RS17555 or A17E_RS00630. MetaNetX MNXR82152.
- CDP-1,2-ditetradecanoylglycerol + H2O => CMP + 2 H+ + 1,2-ditetradecanoyl-sn-glycerol 3-phosphate in the cytosol. CDP-Diacylglycerol pyrophostatase (n-C14:0) (EC 3.6.1.26), encoded by A17E_RS04235 or WP_001298413.1. MetaNetX MNXR81884.
- CDP-1,2-ditetradecanoylglycerol + Glycerol 3-phosphate => CMP + H+ + Phosphatidylglycerophosphate (ditetradecanoyl, n-C14:0) in the cytosol. Phosphatidylglycerol synthase (n-C14:0) (EC 2.7.8.5), encoded by A17E_RS17560 or A17E_RS15125 or WP_001160187.1. MetaNetX MNXR69693.
- H2O + Phosphatidylglycerophosphate (ditetradecanoyl, n-C14:0) => Phosphatidylglycerol (ditetradecanoyl, n-C14:0) + phosphate in the cytosol. phosphatidylglycerol phosphate phosphatase (n-C14:0) (EC 3.1.3.27), encoded by (WP_000154049.1 or A17E_RS22515) or (A17E_RS17945 or WP_001256548.1). MetaNetX MNXR94243.
- 2 Phosphatidylglycerol (ditetradecanoyl, n-C14:0) <=> cardiolipin (tetratetradecanoyl, n-C14:0) + Glycerol in the cytosol. myristoyl-cardiolipin synthase (EC 2.7.8.-), encoded by A17E_RS18090 or A17E_RS20970. MetaNetX MNXR94338.
- 2 Phosphatidylglycerol (dihexadecanoyl, n-C16:0) <=> cardiolipin (tetrahexadecanoyl, n-C16:0) + Glycerol in the cytosol. palmitoyl-cardiolipin synthase (EC 2.7.8.-), encoded by A17E_RS18090 or A17E_RS20970. MetaNetX MNXR80553.
- 2 Phosphatidylglycerol (dioctadecanoyl, n-C18:0) <=> cardiolipin (tetraoctadecanoyl, n-C18:0) + Glycerol in the cytosol. stearoyl-cardiolipin synthase (EC 2.7.8.-), encoded by A17E_RS20970 or A17E_RS18090. MetaNetX MNXR80555.
- 2 Phosphatidylglycerol (12-methyl-tetradecanoyl, anteiso-C15) <=> cardiolipin (12-methyl-tetradecanoyl, anteiso-C15) + Glycerol in the cytosol. anteisopentadecanoyl-cardiolipin synthase (EC 2.7.8.-), encoded by A17E_RS18090 or A17E_RS20970. MetaNetX MNXR80560.
- 2 Phosphatidylglycerol (14-methyl-hexadecanoyl, anteiso-C17) <=> cardiolipin (14-methyl-hexadecanoyl, anteiso-C17) + Glycerol in the cytosol. anteisoheptadecanoyl-cardiolipin synthase (EC 2.7.8.-), encoded by A17E_RS18090 or A17E_RS20970. MetaNetX MNXR80557.
- 2 Phosphatidylglycerol (12-methyltridecanoyl, iso-C14) <=> cardiolipin (12-methyl-tridecanoyl, iso-C14) + Glycerol in the cytosol. isotetradecanoyl-cardiolipin synthase (EC 2.7.8.-), encoded by A17E_RS18090 or A17E_RS20970. MetaNetX MNXR80558.
- 2 Phosphatidylglycerol (13-methyltetradecanoyl, iso-C15) <=> cardiolipin (13-methyl-tetradecanoyl, iso-C15) + Glycerol in the cytosol. isopentadecanoyl-cardiolipin synthase (EC 2.7.8.-), encoded by A17E_RS18090 or A17E_RS20970. MetaNetX MNXR80559.
- 2 Phosphatidylglycerol (14-methylpentadecanoyl, iso-C16) <=> cardiolipin (14-methyl-pentadecanoyl, iso-C16) + Glycerol in the cytosol. isohexadecanoyl-cardiolipin synthase (EC 2.7.8.-), encoded by A17E_RS20970 or A17E_RS18090. MetaNetX MNXR80561.
- 2 Phosphatidylglycerol (15-methyl-hexadecanoyl, iso-C17) <=> cardiolipin (15-methyl-hexadecanoyl, iso-C17) + Glycerol in the cytosol. isoheptadecanoyl-cardiolipin synthase (EC 2.7.8.-), encoded by A17E_RS20970 or A17E_RS18090. MetaNetX MNXR80556.
- Glycerol + NAD+ => glycerone + H+ + NADH in the cytosol. Glycerol dehydrogenase (EC 1.1.1.6), encoded by (A17E_RS04075 or A17E_RS21805 or WP_000374004.1) or (WP_000374004.1 or A17E_RS04075 or A17E_RS21805). MetaNetX MNXR69172.
- ATP + Glycerol => ADP + Glycerol 3-phosphate + H+ in the cytosol. Glycerol Kinase (EC 2.7.1.30), encoded by WP_000136799.1 or A17E_RS04195. Rhea 21647; KEGG R00847; MetaNetX MNXR100348.
- Dodecanoyl-ACP (n-C12:0ACP) + Glycerol 3-phosphate => 1-acyl-sn-glycerol 3-phosphate(2-) + acyl carrier protein in the cytosol. glycerol-3-phosphate acyltransferase (C12:0) (EC 2.3.1.15), encoded by (A17E_RS03550 or WP_001272796.1) or (A17E_RS08615 and A17E_RS19110). MetaNetX MNXR55513.
- 1-acyl-sn-glycerol 3-phosphate(2-) + Dodecanoyl-ACP (n-C12:0ACP) => acyl carrier protein + 1,2-didodecanoyl-sn-glycerol 3-phosphate in the cytosol. 1-tetradecanoyl-sn-glycerol 3-phosphate O-acyltransferase (n-C12:0) (EC 2.3.1.51), encoded by WP_001443202.1 or WP_000965712.1 or A17E_RS08865. MetaNetX MNXR68311.
- CTP + H+ + 1,2-didodecanoyl-sn-glycerol 3-phosphate => CDP-1,2-didodecanoylglycerol + Diphosphate in the cytosol. CDP-diacylglycerol synthetase (n-C12:0) (EC 2.7.7.41), encoded by WP_000922440.1 or A17E_RS00630 or A17E_RS17555. MetaNetX MNXR68647.
- CDP-1,2-didodecanoylglycerol + H2O => CMP + 2 H+ + 1,2-didodecanoyl-sn-glycerol 3-phosphate in the cytosol. CDP-Diacylglycerol pyrophostatase (n-C12:0) (EC 3.6.1.26), encoded by WP_001298413.1 or A17E_RS04235. MetaNetX MNXR68488.
- CDP-1,2-didodecanoylglycerol + Glycerol 3-phosphate => CMP + H+ + Phosphatidylglycerophosphate (didodecanoyl, n-C12:0) in the cytosol. Phosphatidylglycerol synthase (n-C12:0) (EC 2.7.8.5), encoded by WP_001160187.1 or A17E_RS15125 or A17E_RS17560. MetaNetX MNXR69692.
- H2O + Phosphatidylglycerophosphate (didodecanoyl, n-C12:0) => Phosphatidylglycerol (didodecanoyl, n-C12:0) + phosphate in the cytosol. phosphatidylglycerol phosphate phosphatase (n-C14:0) (EC 3.1.3.27), encoded by (WP_000154049.1 or A17E_RS22515) or (A17E_RS17945 or WP_001256548.1). MetaNetX MNXR69680.
- CDP-1,2-didodecanoylglycerol + L-serine => CMP + H+ + phosphatidylserine (didodecanoyl, n-C12:0) in the cytosol. Phosphatidylserine syntase (n-C12:0) (EC 2.7.8.8), encoded by A17E_RS11410. MetaNetX MNXR69812.
- H+ + phosphatidylserine (didodecanoyl, n-C12:0) => CO2 + phosphatidylethanolamine (didodecanoyl, n-C12:0) in the cytosol. Phosphatidylserine decarboxylase (n-C12:0) (EC 4.1.1.65), encoded by A17E_RS02850. MetaNetX MNXR84034.
- 1-acyl-sn-glycerol 3-phosphate(2-) + H2O => laurate + Glycerol 3-phosphate + H+ in the cytosol. Lysophospholipase L1 (2-acylglycerophosphotidate, n-C12:0) (EC 3.1.1.5), encoded by WP_000487654.1 or A17E_RS04770. MetaNetX MNXR3269.
- Glycerol 3-phosphate + Myristoyl-ACP (n-C14:0ACP) => 1-tetradecanoyl-sn-glycerol 3-phosphate + acyl carrier protein in the cytosol. glycerol-3-phosphate acyltransferase (C14:0) (EC 2.3.1.15), encoded by (A17E_RS03550 or WP_001272796.1) or (A17E_RS19110 and A17E_RS08615). MetaNetX MNXR69065.
- 1-tetradecanoyl-sn-glycerol 3-phosphate + Myristoyl-ACP (n-C14:0ACP) => acyl carrier protein + 1,2-ditetradecanoyl-sn-glycerol 3-phosphate in the cytosol. 1-tetradecanoyl-sn-glycerol 3-phosphate O-acyltransferase (n-C14:0) (EC 2.3.1.51), encoded by A17E_RS08865 or WP_000965712.1 or WP_001443202.1. MetaNetX MNXR81582.
- 1-tetradecanoyl-sn-glycerol 3-phosphate + H2O => Glycerol 3-phosphate + H+ + tetradecanoate (n-C14:0) in the cytosol. Lysophospholipase L1 (2-acylglycerophosphotidate, n-C14:0) (EC 3.1.1.5), encoded by A17E_RS04770 or WP_000487654.1. MetaNetX MNXR3270.
- Glycerol 3-phosphate + cis-tetradec-7-enoyl-[acyl-carrier protein] (n-C14:1) => 1-tetradec-7-enoyl-sn-glycerol 3-phosphate + acyl carrier protein in the cytosol. glycerol-3-phosphate acyltransferase (C14:1) (EC 2.3.1.15), encoded by (WP_001272796.1 or A17E_RS03550) or (A17E_RS19110 and A17E_RS08615). MetaNetX MNXR69066.
- 1-tetradec-7-enoyl-sn-glycerol 3-phosphate + cis-tetradec-7-enoyl-[acyl-carrier protein] (n-C14:1) => acyl carrier protein + 1,2-ditetradec-7-enoyl-sn-glycerol 3-phosphate in the cytosol. 1-tetradec-7-enoyl-sn-glycerol 3-phosphate O-acyltransferase (n-C14:1) (EC 2.3.1.51), encoded by WP_001443202.1 or A17E_RS08865 or WP_000965712.1. MetaNetX MNXR68313.
- CTP + H+ + 1,2-ditetradec-7-enoyl-sn-glycerol 3-phosphate => CDP-1,2-ditetradec-7-enoylglycerol + Diphosphate in the cytosol. CDP-diacylglycerol synthetase (n-C14:1) (EC 2.7.7.41), encoded by WP_000922440.1 or A17E_RS17555 or A17E_RS00630. MetaNetX MNXR68649.
- CDP-1,2-ditetradec-7-enoylglycerol + H2O => CMP + 2 H+ + 1,2-ditetradec-7-enoyl-sn-glycerol 3-phosphate in the cytosol. CDP-Diacylglycerol pyrophostatase (n-C14:1) (EC 3.6.1.26), encoded by A17E_RS04235 or WP_001298413.1. MetaNetX MNXR68490.
- CDP-1,2-ditetradec-7-enoylglycerol + Glycerol 3-phosphate => CMP + H+ + Phosphatidylglycerophosphate (ditetradec-7-enoyl, n-C14:1) in the cytosol. Phosphatidylglycerol synthase (n-C14:1) (EC 2.7.8.5), encoded by A17E_RS15125 or A17E_RS17560 or WP_001160187.1. MetaNetX MNXR69694.
- H2O + Phosphatidylglycerophosphate (ditetradec-7-enoyl, n-C14:1) => Phosphatidylglycerol (ditetradec-7-enoyl, n-C14:1) + phosphate in the cytosol. phosphatidylglycerol phosphate phosphatase (n-C14:1) (EC 3.1.3.27), encoded by (WP_000154049.1 or A17E_RS22515) or (WP_001256548.1 or A17E_RS17945). MetaNetX MNXR94244.
- CDP-1,2-ditetradec-7-enoylglycerol + L-serine => CMP + H+ + phosphatidylserine (ditetradec-7-enoyl, n-C14:1) in the cytosol. Phosphatidylserine syntase (n-C14:1) (EC 2.7.8.8), encoded by A17E_RS11410. MetaNetX MNXR69814.
- H+ + phosphatidylserine (ditetradec-7-enoyl, n-C14:1) => CO2 + phosphatidylethanolamine (ditetradec-7-enoyl, n-C14:1) in the cytosol. Phosphatidylserine decarboxylase (n-C14:1) (EC 4.1.1.65), encoded by A17E_RS02850. MetaNetX MNXR94266.
- 1-tetradec-7-enoyl-sn-glycerol 3-phosphate + H2O => Glycerol 3-phosphate + H+ + tetradecenoate (n-C14:1) in the cytosol. Lysophospholipase L1 (2-acylglycerophosphotidate, n-C14:1) (EC 3.1.1.5), encoded by A17E_RS04770 or WP_000487654.1. MetaNetX MNXR69333.
- Glycerol 3-phosphate + Palmitoyl-ACP (n-C16:0ACP) => 1-hexadecanoyl-sn-glycerol 3-phosphate + acyl carrier protein in the cytosol. glycerol-3-phosphate acyltransferase (C16:0) (EC 2.3.1.15), encoded by (WP_001272796.1 or A17E_RS03550) or (A17E_RS08615 and A17E_RS19110). MetaNetX MNXR69067.
- 1-hexadecanoyl-sn-glycerol 3-phosphate + Palmitoyl-CoA (n-C16:0CoA) => CoA + 1,2-dihexadecanoyl-sn-glycerol 3-phosphate in the cytosol. palmitoyl-1-acylglycerol-3-phosphate O-acyltransferase (EC 2.3.1.51), encoded by WP_000965712.1 or A17E_RS08865 or WP_001443202.1. MetaNetX MNXR94332.
- CTP + H+ + 1,2-dihexadecanoyl-sn-glycerol 3-phosphate => CDP-1,2-dihexadecanoylglycerol + Diphosphate in the cytosol. CDP-diacylglycerol synthetase (n-C16:0) (EC 2.7.7.41), encoded by A17E_RS00630 or A17E_RS17555 or WP_000922440.1. MetaNetX MNXR82153.
- CDP-1,2-dihexadecanoylglycerol + H2O => CMP + 2 H+ + 1,2-dihexadecanoyl-sn-glycerol 3-phosphate in the cytosol. CDP-Diacylglycerol pyrophostatase (n-C16:0) (EC 3.6.1.26), encoded by WP_001298413.1 or A17E_RS04235. MetaNetX MNXR81885.
- CDP-1,2-dihexadecanoylglycerol + Glycerol 3-phosphate => CMP + H+ + Phosphatidylglycerophosphate (dihexadecanoyl, n-C16:0) in the cytosol. Phosphatidylglycerol synthase (n-C16:0) (EC 2.7.8.5), encoded by A17E_RS15125 or A17E_RS17560 or WP_001160187.1. MetaNetX MNXR69695.
- H2O + Phosphatidylglycerophosphate (dihexadecanoyl, n-C16:0) => Phosphatidylglycerol (dihexadecanoyl, n-C16:0) + phosphate in the cytosol. phosphatidylglycerol phosphate phosphatase (n-C16:0) (EC 3.1.3.27), encoded by (A17E_RS22515 or WP_000154049.1) or (A17E_RS17945 or WP_001256548.1). MetaNetX MNXR69683.
- CDP-1,2-dihexadecanoylglycerol + L-serine => CMP + H+ + phosphatidylserine (dihexadecanoyl, n-C16:0) in the cytosol. Phosphatidylserine syntase (n-C16:0) (EC 2.7.8.8), encoded by A17E_RS11410. MetaNetX MNXR69815.
- H+ + phosphatidylserine (dihexadecanoyl, n-C16:0) => CO2 + phosphatidylethanolamine (dihexadecanoyl, n-C16:0) in the cytosol. Phosphatidylserine decarboxylase (n-C16:0) (EC 4.1.1.65), encoded by A17E_RS02850. MetaNetX MNXR69804.
- 1-hexadecanoyl-sn-glycerol 3-phosphate + Palmitoyl-ACP (n-C16:0ACP) => acyl carrier protein + 1,2-dihexadecanoyl-sn-glycerol 3-phosphate in the cytosol. 1-hexadecanoyl-sn-glycerol 3-phosphate O-acyltransferase (n-C16:0) (EC 2.3.1.51), encoded by WP_001443202.1 or A17E_RS08865 or WP_000965712.1. MetaNetX MNXR81583.
- 1-hexadecanoyl-sn-glycerol 3-phosphate + H2O => Glycerol 3-phosphate + H+ + Hexadecanoate (n-C16:0) in the cytosol. Lysophospholipase L1 (2-acylglycerophosphotidate, n-C16:0) (EC 3.1.1.5), encoded by A17E_RS04770 or WP_000487654.1. MetaNetX MNXR69334.
- Glycerol 3-phosphate + cis-hexadec-9-enoyl-[acyl-carrier protein] (n-C16:1) => 1-hexadec-9-enoyl-sn-glycerol 3-phosphate + acyl carrier protein in the cytosol. glycerol-3-phosphate acyltransferase (C16:1) (EC 2.3.1.15), encoded by (A17E_RS03550 or WP_001272796.1) or (A17E_RS08615 and A17E_RS19110). MetaNetX MNXR82925.
- 1-hexadec-9-enoyl-sn-glycerol 3-phosphate + cis-hexadec-9-enoyl-[acyl-carrier protein] (n-C16:1) => acyl carrier protein + 1,2-dihexadec-9-enoyl-sn-glycerol 3-phosphate in the cytosol. 1-hexadec-7-enoyl-sn-glycerol 3-phosphate O-acyltransferase (n-C16:1) (EC 2.3.1.51), encoded by WP_001443202.1 or WP_000965712.1 or A17E_RS08865. MetaNetX MNXR81585.
- CTP + H+ + 1,2-dihexadec-9-enoyl-sn-glycerol 3-phosphate => CDP-1,2-dihexadec-9-enoylglycerol + Diphosphate in the cytosol. CDP-diacylglycerol synthetase (n-C16:1) (EC 2.7.7.41), encoded by WP_000922440.1 or A17E_RS17555 or A17E_RS00630. MetaNetX MNXR68652.
- CDP-1,2-dihexadec-9-enoylglycerol + H2O => CMP + 2 H+ + 1,2-dihexadec-9-enoyl-sn-glycerol 3-phosphate in the cytosol. CDP-Diacylglycerol pyrophostatase (n-C16:1) (EC 3.6.1.26), encoded by WP_001298413.1 or A17E_RS04235. MetaNetX MNXR68493.
- CDP-1,2-dihexadec-9-enoylglycerol + Glycerol 3-phosphate => CMP + H+ + Phosphatidylglycerophosphate (dihexadec-9-enoyl, n-C16:1) in the cytosol. Phosphatidylglycerol synthase (n-C16:1) (EC 2.7.8.5), encoded by A17E_RS15125 or A17E_RS17560 or WP_001160187.1. MetaNetX MNXR69697.
- H2O + Phosphatidylglycerophosphate (dihexadec-9-enoyl, n-C16:1) => Phosphatidylglycerol (dihexadec-9-enoyl, n-C16:1) + phosphate in the cytosol. phosphatidylglycerol phosphate phosphatase (n-C16:1) (EC 3.1.3.27), encoded by (WP_000154049.1 or A17E_RS22515) or (WP_001256548.1 or A17E_RS17945). MetaNetX MNXR69685.
- CDP-1,2-dihexadec-9-enoylglycerol + L-serine => CMP + H+ + phosphatidylserine (dihexadec-9-enoyl, n-C16:1) in the cytosol. Phosphatidylserine syntase (n-C16:1) (EC 2.7.8.8), encoded by A17E_RS11410. MetaNetX MNXR69816.
- H+ + phosphatidylserine (dihexadec-9-enoyl, n-C16:1) => CO2 + phosphatidylethanolamine (dihexadec-9enoyl, n-C16:1) in the cytosol. Phosphatidylserine decarboxylase (n-C16:1) (EC 4.1.1.65), encoded by A17E_RS02850. MetaNetX MNXR84036.
- 1-hexadec-9-enoyl-sn-glycerol 3-phosphate + H2O => Glycerol 3-phosphate + H+ + Hexadecenoate (n-C16:1) in the cytosol. Lysophospholipase L1 (2-acylglycerophosphotidate, n-C16:1) (EC 3.1.1.5), encoded by WP_000487654.1 or A17E_RS04770. MetaNetX MNXR80380.
- Glycerol 3-phosphate + Octadecanoyl-ACP (n-C18:0ACP) => 1-octadecanoyl-sn-glycerol 3-phosphate + acyl carrier protein in the cytosol. glycerol-3-phosphate acyltransferase (C18:0) (EC 2.3.1.15), encoded by (WP_001272796.1 or A17E_RS03550) or (A17E_RS19110 and A17E_RS08615). MetaNetX MNXR82926.
- 1-octadecanoyl-sn-glycerol 3-phosphate + Stearoyl-CoA (n-C18:0CoA) => CoA + 1,2-dioctadecanoyl-sn-glycerol 3-phosphate in the cytosol. stearoyl-1-acylglycerol-3-phosphate O-acyltransferase (EC 2.3.1.51), encoded by A17E_RS08865 or WP_000965712.1 or WP_001443202.1. MetaNetX MNXR94334.
- CTP + H+ + 1,2-dioctadecanoyl-sn-glycerol 3-phosphate => CDP-1,2-dioctadecanoylglycerol + Diphosphate in the cytosol. CDP-diacylglycerol synthetase (n-C18:0) (EC 2.7.7.41), encoded by WP_000922440.1 or A17E_RS00630 or A17E_RS17555. MetaNetX MNXR82154.
- CDP-1,2-dioctadecanoylglycerol + H2O => CMP + 2 H+ + 1,2-dioctadecanoyl-sn-glycerol 3-phosphate in the cytosol. CDP-Diacylglycerol pyrophostatase (n-C18:0) (EC 3.6.1.26), encoded by A17E_RS04235 or WP_001298413.1. MetaNetX MNXR81886.
- CDP-1,2-dioctadecanoylglycerol + Glycerol 3-phosphate => CMP + H+ + Phosphatidylglycerophosphate (dioctadecanoyl, n-C18:0) in the cytosol. Phosphatidylglycerol synthase (n-C18:0) (EC 2.7.8.5), encoded by A17E_RS15125 or A17E_RS17560 or WP_001160187.1. MetaNetX MNXR69698.
- H2O + Phosphatidylglycerophosphate (dioctadecanoyl, n-C18:0) => Phosphatidylglycerol (dioctadecanoyl, n-C18:0) + phosphate in the cytosol. phosphatidylglycerol phosphate phosphatase (n-C18:0) (EC 3.1.3.27), encoded by (A17E_RS22515 or WP_000154049.1) or (WP_001256548.1 or A17E_RS17945). MetaNetX MNXR69686.
- CDP-1,2-dioctadecanoylglycerol + L-serine => CMP + H+ + phosphatidylserine (dioctadecanoyl, n-C18:0) in the cytosol. Phosphatidylserine syntase (n-C18:0) (EC 2.7.8.8), encoded by A17E_RS11410. MetaNetX MNXR69817.
- H+ + phosphatidylserine (dioctadecanoyl, n-C18:0) => CO2 + phosphatidylethanolamine (dioctadecanoyl, n-C18:0) in the cytosol. Phosphatidylserine decarboxylase (n-C18:0) (EC 4.1.1.65), encoded by A17E_RS02850. MetaNetX MNXR69806.
- 1-octadecanoyl-sn-glycerol 3-phosphate + Octadecanoyl-ACP (n-C18:0ACP) => acyl carrier protein + 1,2-dioctadecanoyl-sn-glycerol 3-phosphate in the cytosol. 1-octadecanoyl-sn-glycerol 3-phosphate O-acyltransferase (n-C18:0) (EC 2.3.1.51), encoded by WP_000965712.1 or A17E_RS08865 or WP_001443202.1. MetaNetX MNXR81586.
- 1-octadecanoyl-sn-glycerol 3-phosphate + H2O => Glycerol 3-phosphate + H+ + octadecanoate (n-C18:0) in the cytosol. Lysophospholipase L1 (2-acylglycerophosphotidate, n-C18:0) (EC 3.1.1.5), encoded by WP_000487654.1 or A17E_RS04770. MetaNetX MNXR69336.
- Glycerol 3-phosphate + cis-octadec-11-enoyl-[acyl-carrier protein] (n-C18:1) => 1-octadec-11-enoyl-sn-glycerol 3-phosphate + acyl carrier protein in the cytosol. glycerol-3-phosphate acyltransferase (C18:1) (EC 2.3.1.15), encoded by (A17E_RS03550 or WP_001272796.1) or (A17E_RS08615 and A17E_RS19110). MetaNetX MNXR82928.
- 1-octadec-11-enoyl-sn-glycerol 3-phosphate + cis-octadec-11-enoyl-[acyl-carrier protein] (n-C18:1) => acyl carrier protein + 1,2-dioctadec-11-enoyl-sn-glycerol 3-phosphate in the cytosol. 1-octadec-7-enoyl-sn-glycerol 3-phosphate O-acyltransferase (n-C18:1) (EC 2.3.1.51), encoded by WP_001443202.1 or A17E_RS08865 or WP_000965712.1. MetaNetX MNXR81588.
- CTP + H+ + 1,2-dioctadec-11-enoyl-sn-glycerol 3-phosphate => CDP-1,2-dioctadec-11-enoylglycerol + Diphosphate in the cytosol. CDP-diacylglycerol synthetase (n-C18:1) (EC 2.7.7.41), encoded by A17E_RS00630 or A17E_RS17555 or WP_000922440.1. MetaNetX MNXR68654.
- CDP-1,2-dioctadec-11-enoylglycerol + H2O => CMP + 2 H+ + 1,2-dioctadec-11-enoyl-sn-glycerol 3-phosphate in the cytosol. CDP-Diacylglycerol pyrophostatase (n-C18:1) (EC 3.6.1.26), encoded by A17E_RS04235 or WP_001298413.1. MetaNetX MNXR68495.
- CDP-1,2-dioctadec-11-enoylglycerol + Glycerol 3-phosphate => CMP + H+ + Phosphatidylglycerophosphate (dioctadec-11-enoyl, n-C18:1) in the cytosol. Phosphatidylglycerol synthase (n-C18:1) (EC 2.7.8.5), encoded by A17E_RS15125 or A17E_RS17560 or WP_001160187.1. MetaNetX MNXR69699.
- H2O + Phosphatidylglycerophosphate (dioctadec-11-enoyl, n-C18:1) => Phosphatidylglycerol (dioctadec-11-enoyl, n-C18:1) + phosphate in the cytosol. phosphatidylglycerol phosphate phosphatase (n-C18:1) (EC 3.1.3.27), encoded by (WP_000154049.1 or A17E_RS22515) or (A17E_RS17945 or WP_001256548.1). MetaNetX MNXR69687.
- CDP-1,2-dioctadec-11-enoylglycerol + L-serine => CMP + H+ + phosphatidylserine (dioctadec-11-enoyl, n-C18:1) in the cytosol. Phosphatidylserine syntase (n-C18:1) (EC 2.7.8.8), encoded by A17E_RS11410. MetaNetX MNXR69818.
- H+ + phosphatidylserine (dioctadec-11-enoyl, n-C18:1) => CO2 + phosphatidylethanolamine (dioctadec-11-enoyl, n-C18:1) in the cytosol. Phosphatidylserine decarboxylase (n-C18:1) (EC 4.1.1.65), encoded by A17E_RS02850. MetaNetX MNXR69807.
- 1-octadec-11-enoyl-sn-glycerol 3-phosphate + H2O => Glycerol 3-phosphate + H+ + octadecenoate (n-C18:1) in the cytosol. Lysophospholipase L1 (2-acylglycerophosphotidate, n-C18:1) (EC 3.1.1.5), encoded by WP_000487654.1 or A17E_RS04770. MetaNetX MNXR69337.
- fa4coa,Anteiso-C15:0 CoA Anteisopentadecanoyl-CoA + Glycerol 3-phosphate + H+ => 1-anteisopentadecanoyl-sn-glycerol 3-phosphate (12-methyl-tetradecanoyl, anteiso-C15) + CoA in the cytosol. anteisopentadecanoyl-glycerol-3-phosphate O-acyltransferase (EC 2.3.1.15), encoded by (WP_001272796.1 or A17E_RS03550) or (A17E_RS19110 and A17E_RS08615). MetaNetX MNXR28666.
- 1-anteisopentadecanoyl-sn-glycerol 3-phosphate (12-methyl-tetradecanoyl, anteiso-C15) + fa4coa,Anteiso-C15:0 CoA Anteisopentadecanoyl-CoA => CoA + H+ + 1,2-dianteisopentadecanoyl-sn-glycerol 3-phosphate (12-methyl-tetradecanoyl, anteiso-C15) in the cytosol. anteisopentadecanoyl-1-acylglycerol-3-phosphate O-acyltransferase (EC 2.3.1.51), encoded by WP_001443202.1 or WP_000965712.1 or A17E_RS08865. MetaNetX MNXR28675.
- CTP + H+ + 1,2-dianteisopentadecanoyl-sn-glycerol 3-phosphate (12-methyl-tetradecanoyl, anteiso-C15) => CDP-1,2-dianteisopentadecanoylglycerol (12-methyl-tetradecanoyl, anteiso-C15) + Diphosphate in the cytosol. anteisopentadecanoyl-phosphatidate cytidylyltransferase (EC 2.7.7.41), encoded by A17E_RS00630 or A17E_RS17555 or WP_000922440.1. MetaNetX MNXR80505.
- CDP-1,2-dianteisopentadecanoylglycerol (12-methyl-tetradecanoyl, anteiso-C15) + Glycerol 3-phosphate => CMP + H+ + Phosphatidylglycerophosphate (12-methyl-tetradecanoyl, anteiso-C15) in the cytosol. anteisopentadecanoyl-CDPdiacylglycerolsn-glycerol-3-phosphate 3-phosphatidyltransferase (EC 2.7.8.5), encoded by WP_001160187.1 or A17E_RS15125 or A17E_RS17560. MetaNetX MNXR28720.
- H2O + Phosphatidylglycerophosphate (12-methyl-tetradecanoyl, anteiso-C15) => Phosphatidylglycerol (12-methyl-tetradecanoyl, anteiso-C15) + phosphate in the cytosol. anteisopentadecanoyl-Phosphatidylglycerophosphate phosphohydrolase (EC 3.1.3.27), encoded by (A17E_RS22515 or WP_000154049.1) or (A17E_RS17945 or WP_001256548.1). MetaNetX MNXR28726.
- CDP-1,2-dianteisopentadecanoylglycerol (12-methyl-tetradecanoyl, anteiso-C15) + L-serine => CMP + H+ + Phosphatidylserine (12-methyl-tetradecanoyl, anteiso-C15) in the cytosol. anteisopentadecanoyl-CDPdiacylglycerol-serine O-phosphatidyltransferase (EC 2.7.8.8), encoded by A17E_RS11410. MetaNetX MNXR28687.
- H+ + Phosphatidylserine (12-methyl-tetradecanoyl, anteiso-C15) => CO2 + Phosphatidylethanolamine (12-methyl-tetradecanoyl, anteiso-C15) in the cytosol. anteisopentadecanoyl-phosphatidylserine decarboxylase (EC 4.1.1.65), encoded by A17E_RS02850. MetaNetX MNXR28693.
- fa12coa,Anteiso-C17:0 CoA Anteisoheptadecanoyl-CoA + Glycerol 3-phosphate => 1-anteisoheptadecanoyl-sn-glycerol 3-phosphate (14-methyl-hexadecanoyl, anteiso-C17) + CoA in the cytosol. anteisoheptadecanoyl-glycerol-3-phosphate O-acyltransferase (EC 2.3.1.15), encoded by (A17E_RS03550 or WP_001272796.1) or (A17E_RS19110 and A17E_RS08615). MetaNetX MNXR28663.
- 1-anteisoheptadecanoyl-sn-glycerol 3-phosphate (14-methyl-hexadecanoyl, anteiso-C17) + fa12coa,Anteiso-C17:0 CoA Anteisoheptadecanoyl-CoA => CoA + 1,2-dianteisoheptadecanoyl-sn-glycerol 3-phosphate (14-methyl-hexadecanoyl, anteiso-C17) in the cytosol. anteisoheptadecanoyl-1-acylglycerol-3-phosphate O-acyltransferase (EC 2.3.1.51), encoded by WP_001443202.1 or WP_000965712.1 or A17E_RS08865. MetaNetX MNXR28671.
- CTP + H+ + 1,2-dianteisoheptadecanoyl-sn-glycerol 3-phosphate (14-methyl-hexadecanoyl, anteiso-C17) => CDP-1,2-dianteisoheptadecanoylglycerol (14-methyl-hexadecanoyl, anteiso-C17) + Diphosphate in the cytosol. anteisoheptadecanoyl-phosphatidate cytidylyltransferase (EC 2.7.7.41), encoded by A17E_RS00630 or A17E_RS17555 or WP_000922440.1. MetaNetX MNXR80502.
- CDP-1,2-dianteisoheptadecanoylglycerol (14-methyl-hexadecanoyl, anteiso-C17) + Glycerol 3-phosphate => CMP + H+ + Phosphatidylglycerophosphate (14-methyl-hexadecanoyl, anteiso-C17) in the cytosol. anteisoheptadecanoyl-CDPdiacylglycerolsn-glycerol-3-phosphate 3-phosphatidyltransferase (EC 2.7.8.5), encoded by A17E_RS17560 or A17E_RS15125 or WP_001160187.1. MetaNetX MNXR28717.
- H2O + Phosphatidylglycerophosphate (14-methyl-hexadecanoyl, anteiso-C17) => Phosphatidylglycerol (14-methyl-hexadecanoyl, anteiso-C17) + phosphate in the cytosol. anteisoheptadecanoyl-Phosphatidylglycerophosphate phosphohydrolase (EC 3.1.3.27), encoded by (WP_000154049.1 or A17E_RS22515) or (A17E_RS17945 or WP_001256548.1). MetaNetX MNXR28723.
- CDP-1,2-dianteisoheptadecanoylglycerol (14-methyl-hexadecanoyl, anteiso-C17) + L-serine => CMP + H+ + Phosphatidylserine (14-methyl-hexadecanoyl, anteiso-C17) in the cytosol. anteisoheptadecanoyl-CDPdiacylglycerol-serine O-phosphatidyltransferase (EC 2.7.8.8), encoded by A17E_RS11410. MetaNetX MNXR28684.